# Cardiolipin Biosynthesis CL(i-12:0/i-19:0/a-15:0/i-24:0)[rac] (SMP0524786)

Organism: Mus musculus
Category: Metabolite Pathway / Metabolic

## Description
Cardiolipin (CL) is an important component of the inner mitochondrial membrane where it constitutes about 20% of the total lipid composition. It is essential for the optimal function of numerous enzymes that are involved in mitochondrial energy metabolism (Wikipedia). Cardiolipin biosynthesis occurs mainly in the mitochondria, but there also exists an alternative synthesis route for CDP-diacylglycerol that takes place in the endoplasmic reticulum. This second route may supplement this pathway. All membrane-localized enzymes are coloured dark green in the image. First, dihydroxyacetone phosphate (or glycerone phosphate) from glycolysis is used by the cytosolic enzyme glycerol-3-phosphate dehydrogenase [NAD(+)] to synthesize sn-glycerol 3-phosphate. Second, the mitochondrial outer membrane enzyme glycerol-3-phosphate acyltransferase esterifies an acyl-group to the sn-1 position of sn-glycerol 3-phosphate to form 1-acyl-sn-glycerol 3-phosphate (lysophosphatidic acid or LPA). Third, the enzyme 1-acyl-sn-glycerol-3-phosphate acyltransferase converts LPA into phosphatidic acid (PA or 1,2-diacyl-sn-glycerol 3-phosphate) by esterifying an acyl-group to the sn-2 position of the glycerol backbone. PA is then transferred to the inner mitochondrial membrane to continue cardiolipin synthesis. Fourth, magnesium-dependent phosphatidate cytidylyltransferase catalyzes the conversion of PA into CDP-diacylglycerol. Fifth, CDP-diacylglycerol--glycerol-3-phosphate 3-phosphatidyltransferase synthesizes phosphatidylglycerophosphate (PGP). Sixth, phosphatidylglycerophosphatase and protein-tyrosine phosphatase dephosphorylates PGP to form phosphatidylglycerol (PG). Last, cardiolipin synthase catalyzes the synthesis of cardiolipin by transferring a phosphatidyl group from a second CDP-diacylglycerol to PG. It requires a divalent metal cation cofactor.

## References
PMID 3027100, PMID 3755721, PMID 3015943, PMID 1721057, PMID 16682971, PMID 16141072